Alternate Carbon and Nitrogen source, Amines and Polyamines Metabolism in Pseudomonas putida KT2440
Subsystem of iJN1463_irrev (pnnl/ChatGEM), a genome-scale metabolic model of Pseudomonas putida KT2440. It holds 28 reactions and 41 genes.
The model file names no subsystems; reactions are grouped by the subsystem or pathway that their identifiers have in BiGG, VMH, KEGG or MetaCyc, so a group may be only a fragment of its pathway.

1. CHOLINE-SULFATASE-RXN (CHOLSH), EC 3.1.6.6
   Choline sulfate + H2O => Choline + H+ + Sulfate  (cytosol)
   Genes: betC [PP_0077]

2. Creatinase (CREAT)
   Creatine cytosol + H2O => Sarcosine + Urea  (cytosol)
   Genes: creA [PP_3667]

3. Sarcosine oxidase  tetrahydrofolate dependent (SARCOX2)
   O2 + Sarcosine + 5,6,7,8-Tetrahydrofolate => Glycine + Hydrogen peroxide + 5,10-Methylenetetrahydrofolate  (cytosol)
   Genes: soxB [PP_0323] and soxD [PP_0324] and soxA [PP_0325] and soxG [PP_0326]

4. Dimethylglycine dehydrogenase (rev) (DMGDH2_REV)
   Formaldehyde + H+ + NADH + Sarcosine => N,N-Dimethylglycine + H2O + NAD+  (cytosol)
   Genes: gbcA [PP_0315] and gbcB [PP_0316]

5. Carnitine 3 dehydrogenase (CRNDH)
   L-Carnitine + NAD+ => 3 dehydrocarnitine + H+ + NADH  (cytosol)
   Genes: lcdH [PP_0302]

6. 3 oxoacid CoA transferase  Succinyl CoA dehydrocarnitine (OCOAT4)
   3 dehydrocarnitine + Succinyl-CoA => 3 dehydrocarnitine coenzyme A + Succinate  (cytosol)
   Genes: atoA [PP_3122] and atoB [PP_3123]

7. Creatinine iminohydrolase (CRTNIH)
   Creatinine + H2O + H+ => N Methylhydantoin + Ammonium  (cytosol)
   Genes: codA [PP_3189]

8. N methylhydantoinase  ATP hydrolysing (NMTHDA)
   ATP + 2 H2O + N Methylhydantoin => N Carbamoylsarcosine + ADP + 2 H+ + Phosphate  (cytosol)
   Genes: oplA [PP_3515] and oplB [PP_3514]

9. N carbamoylsarcosine amidohydrolase (CARBSARAH)
   N Carbamoylsarcosine + H2O + 2 H+ => CO2 + Ammonium + Sarcosine  (cytosol)
   Genes: nicF [PP_3941]

10. Guanidinoacetase (GACH)
   Guanidinoacetate + H2O => Glycine + Urea  (cytosol)

11. Gamma glutamyl delta amino valeric acid hydrolase (GG15DAPAH)
   Gamma glutamyl gamma delta Aminovalerate acid + H2O => 5-Aminopentanoate + L-Glutamate  (cytosol)
   Genes: PP_3598 or PP_5298 or spuA [PP_2179] or PP_1842

12. Gamma glutamyl cadaverine synthase (GG15DAPS)
   1,5-Diaminopentane + ATP + L-Glutamate => ADP + Gamma glutamyl cadaverine synthase + H+ + Phosphate  (cytosol)
   Genes: PP_3148 or spuI [PP_5184] or PP_4399 or puuA-I [PP_2178] or puuA-II [PP_5299] or spuB [PP_5183] or PP_4547

13. Gamma glutamyl cadaverine oxidase (GG15DAPO)
   Gamma glutamyl cadaverine synthase + H2O + O2 => Gamma glutamyl delta Aminopentanal + Hydrogen peroxide + Ammonium  (cytosol)
   Genes: puuB [PP_2448] or PP_4548 or PP_3146 or PP_5273 or PP_4020

14. Gamma glutamyl diaminopropane synthase (GGDAPS)
   1 3 Diaminopropane + ATP + L-Glutamate => ADP + Gamma glutamyl diaminopropane + H+ + Phosphate  (cytosol)
   Genes: PP_4547 or PP_3148 or spuI [PP_5184] or spuB [PP_5183] or puuA-II [PP_5299] or puuA-I [PP_2178] or PP_4399

15. Gamma glutamyl diaminopropane oxidase (GGDAPO)
   Gamma glutamyl diaminopropane + H2O + O2 => Gamma glutamyl beta Aminopropion aldehyde + Hydrogen peroxide + Ammonium  (cytosol)
   Genes: PP_4548

16. Gamma glutamyl spermidine synthase (GGSPMDS)
   ATP + L-Glutamate + Spermidine => ADP + Gamma glutamyl spermidine + H+ + Phosphate  (cytosol)
   Genes: PP_3148

17. Gamma glutamyl spermidine oxidase (GGSPMDO)
   Gamma glutamyl spermidine + H2O + O2 => 1 3 Diaminopropane + Gamma-glutamyl-gamma-butyraldehyde + Hydrogen peroxide  (cytosol)
   Genes: PP_3146 or PP_4020 or PP_4548 or puuB [PP_2448] or PP_5273

18. Gamma glutamyl beta aminopropionic acid hydrolase (GGDAPAH)
   Gamma glutamyl gamma beta Aminopropionate + H2O => Beta-Alanine + L-Glutamate  (cytosol)
   Genes: PP_3598 or spuA [PP_2179] or PP_1842 or PP_5298

19. Glycine betaine CoA thioesterase (GLYBCOAT)
   Glycine betaine coenzyme A + H2O => CoA + Glycine betaine + H+  (cytosol)
   Genes: PP_0301

20. Glycine betaine demethylase (GBDM)
   Glycine betaine + H2O + O2 => N,N-Dimethylglycine + Formaldehyde + Hydrogen peroxide  (cytosol)
   Genes: dgcA [PP_0310] and dgcB [PP_0311]

21. Guanidinovalerate amidinohydrolase (GPTNH)
   Delta Guanidinovaleric acid + H2O => 5-Aminopentanoate + Urea  (cytosol)

22. Putrescine Transaminase  pyruvate (PTRCTA2)
   Putrescine + Pyruvate => 4-Aminobutanal + L-Alanine  (cytosol)
   Genes: spuC-II [PP_5182] or spuC-I [PP_2180]

23. Betaine-aldehyde dehydrogenase (BETALDHy), EC 1.2.1.8
   Betaine aldehyde + H2O + NADP+ => Glycine betaine + 2 H+ + NADPH  (cytosol)
   Genes: betB [PP_5063]

24. 1 4 diguanidinobutane amidinohydrolase (DGBUTNH)
   1 4 Diguanidinobutane + H2O => Agmatine + Urea  (cytosol)

25. Gamma glutamyl delta aminovalerate dehydrogenase (rev) (GG15DAPDxr_REV)
   Gamma glutamyl gamma delta Aminovalerate acid + 2 H+ + NADH => Gamma glutamyl delta Aminopentanal + H2O + NAD+  (cytosol)
   Genes: kauB [PP_5278]

26. Gamma glutamyl beta aminopropionate dehydrogenase (rev) (GGDAPDxr_REV)
   Gamma glutamyl gamma beta Aminopropionate + 2 H+ + NADH => Gamma glutamyl beta Aminopropion aldehyde + H2O + NAD+  (cytosol)
   Genes: kauB [PP_5278]

27. Gamma glutamyl gamma aminobutyric acid dehydrogenase (rev) (GGGABADxr_REV)
   Gamma-glutamyl-gamma aminobutyric acid + 2 H+ + NADH => Gamma-glutamyl-gamma-butyraldehyde + H2O + NAD+  (cytosol)
   Genes: kauB [PP_5278]

28. Glycine betaine CoA C acetyltransferase (rev) (GLYBACT1r_REV)
   Acetyl-CoA + Glycine betaine coenzyme A => CoA + 3 dehydrocarnitine coenzyme A  (cytosol)
   Genes: fadA [PP_2051] or yqeF [PP_4636] or PP_0303